UTP and CTP de novo biosynthesis in an organism or community that the file does not name
Subsystem of GCA_001729785.1 (dienerlab/2026_strain_course), a genome-scale metabolic model of an organism or community that the file does not name. It holds 17 reactions and 5 genes.

- ATP + 2'-Deoxy-5-hydroxymethylcytidine-5'-diphosphate ⇌ ADP + 2'-Deoxy-5-hydroxymethylcytidine-5'-triphosphate in the cytosol. ATP:2'-deoxy-5-hydroxymethylcytidine-5'-diphosphate phosphotransferase (EC 2.7.4.6), encoded by CP017183_1_1001 or CP017183_1_3125. KEGG R00139; MetaNetX MNXR106405.
- ATP + UDP ⇌ ADP + UTP in the cytosol. ATP:UDP phosphotransferase (EC 2.7.4.6), encoded by CP017183_1_1001 or CP017183_1_3125. KEGG R00156; MetaNetX MNXR101935.
- NH3 + ATP + UTP → Phosphate + 2 H+ + ADP + CTP in the cytosol. UTP:ammonia ligase(ADP-forming) (EC 6.3.4.2), encoded by CP017183_1_3430. KEGG R00571; MetaNetX MNXR96944.
- ATP + CDP ⇌ ADP + CTP in the cytosol. ATP:CDP phosphotransferase (EC 2.7.4.6), encoded by CP017183_1_1001 or CP017183_1_3125. KEGG R00570; MetaNetX MNXR101936.
- H2O + ATP + L-Glutamine + UTP → Phosphate + 2 H+ + ADP + L-Glutamate + CTP in the cytosol. UTP:L-glutamine amido-ligase (ADP-forming) (EC 6.3.4.2), encoded by CP017183_1_3430. KEGG R00573; MetaNetX MNXR96945.
- H+ + ATP + UMP ⇌ ADP + UDP in the cytosol. ATP:UMP phosphotransferase (EC 2.7.4.22, 2.7.4.14), encoded by CP017183_1_1442 or CP017183_1_783. KEGG R00158; MetaNetX MNXR105118.
- ATP + GDP ⇌ ADP + GTP in the cytosol. ATP:GDP phosphotransferase (EC 2.7.4.6), encoded by CP017183_1_1001 or CP017183_1_3125. KEGG R00330; MetaNetX MNXR96119.
- ATP + NDP ⇌ ADP + NTP in the cytosol. ATP:nucleoside-diphosphate phosphotransferase (EC 2.7.4.6), encoded by CP017183_1_1001 or CP017183_1_3125. KEGG R00331; MetaNetX MNXR106478.
- H+ + ATP + CMP → ADP + CDP in the cytosol. ATP:CMP phosphotransferase (EC 2.7.4.22, 2.7.4.14), encoded by CP017183_1_1442 or CP017183_1_783. KEGG R00512; MetaNetX MNXR97047.
- ATP + IDP ⇌ ADP + ITP in the cytosol. ATP:IDP phosphotransferase (EC 2.7.4.6), encoded by CP017183_1_1001 or CP017183_1_3125. KEGG R00722; MetaNetX MNXR101941.
- ATP + dADP ⇌ ADP + dATP in the cytosol. ATP:dADP phosphotransferase (EC 2.7.4.6), encoded by CP017183_1_1001 or CP017183_1_3125. KEGG R01137; MetaNetX MNXR101940.
- H+ + ATP + dCMP ⇌ ADP + dCDP in the cytosol. ATP:dCMP phosphotransferase (EC 2.7.4.22, 2.7.4.14), encoded by CP017183_1_1442 or CP017183_1_783. KEGG R01665; MetaNetX MNXR97053.
- ATP + dCDP ⇌ ADP + dCTP in the cytosol. ATP:dCDP phosphotransferase (EC 2.7.4.6), encoded by CP017183_1_1001 or CP017183_1_3125. KEGG R02326; MetaNetX MNXR101939.
- ATP + dGDP ⇌ ADP + dGTP in the cytosol. ATP:dGDP phosphotransferase (EC 2.7.4.6), encoded by CP017183_1_1001 or CP017183_1_3125. KEGG R01857; MetaNetX MNXR96118.
- ATP + dTDP ⇌ ADP + TTP in the cytosol. ATP:dTDP phosphotransferase (EC 2.7.4.6), encoded by CP017183_1_1001 or CP017183_1_3125. KEGG R02093; MetaNetX MNXR101937.
- ATP + dUDP ⇌ ADP + dUTP in the cytosol. ATP:dUDP phosphotransferase (EC 2.7.4.6), encoded by CP017183_1_1001 or CP017183_1_3125. KEGG R02331; MetaNetX MNXR101938.
- ATP + dIDP ⇌ ADP + dITP in the cytosol. ATP:dIDP phosphotransferase (EC 2.7.4.6), encoded by CP017183_1_1001 or CP017183_1_3125. KEGG R03530; MetaNetX MNXR101934.